# Carbon metabolism - Spiribacter sp. 2438
KEGG pathway spiz01200
Organism: Spiribacter sp. 2438 (Prokaryotes > Bacteria > other Gammaproteobacteria > Spiribacter)
Projected from a reference pathway through KEGG orthologs, so not all of it need apply to this organism.
Class: Pathway map

Glycolysis (Embden-Meyerhof pathway), glucose => pyruvate (module M00001, complete in this genome):
1. alpha-D-Glucose => alpha-D-Glucose 6-phosphate. ATP + alpha-D-Glucose <=> ADP + alpha-D-Glucose 6-phosphate (R01786, EC 2.7.1.2). Catalysed by glucokinase: glk (GJ672_03895).
2. alpha-D-Glucose 6-phosphate <=> D-Fructose 6-phosphate (R13199, EC 5.3.1.9). Catalysed by glucose-6-phosphate isomerase: GJ672_02625.
3. D-Fructose 6-phosphate => D-Fructose 1,6-bisphosphate. ATP + D-Fructose 6-phosphate <=> ADP + D-Fructose 1,6-bisphosphate (R00756, EC 2.7.1.11). Catalysed by ATP-dependent phosphofructokinase / diphosphate-dependent phosphofructokinase: GJ672_08595.
4. D-Fructose 1,6-bisphosphate <=> Glycerone phosphate + D-Glyceraldehyde 3-phosphate (R01068, EC 4.1.2.13). Catalysed by fructose-bisphosphate aldolase, class I: GJ672_04385.
5. Glycerone phosphate <=> D-Glyceraldehyde 3-phosphate. D-Glyceraldehyde 3-phosphate <=> Glycerone phosphate (R01015, EC 5.3.1.1). Catalysed by triosephosphate isomerase (TIM): GJ672_03070.
6. D-Glyceraldehyde 3-phosphate <=> 3-Phospho-D-glyceroyl phosphate. D-Glyceraldehyde 3-phosphate + Orthophosphate + NAD+ <=> 3-Phospho-D-glyceroyl phosphate + NADH + H+ (R01061, EC 1.2.1.12). Catalysed by glyceraldehyde 3-phosphate dehydrogenase (phosphorylating): gap (GJ672_01685).
7. 3-Phospho-D-glyceroyl phosphate <=> 3-Phospho-D-glycerate. ATP + 3-Phospho-D-glycerate <=> ADP + 3-Phospho-D-glyceroyl phosphate (R01512, EC 2.7.2.3). Catalysed by phosphoglycerate kinase: pgk (GJ672_01690).
8. 3-Phospho-D-glycerate <=> 2-Phospho-D-glycerate. 2-Phospho-D-glycerate <=> 3-Phospho-D-glycerate (R01518, EC 5.4.2.11). Catalysed by 2,3-bisphosphoglycerate-dependent phosphoglycerate mutase: gpmA (GJ672_04565).
9. 2-Phospho-D-glycerate <=> Phosphoenolpyruvate. 2-Phospho-D-glycerate <=> Phosphoenolpyruvate + H2O (R00658, EC 4.2.1.11). Catalysed by enolase 1/2/3: GJ672_04755.
10. Phosphoenolpyruvate => Pyruvate. ATP + Pyruvate <=> ADP + Phosphoenolpyruvate (R00200, EC 2.7.1.40). Catalysed by pyruvate kinase: pyk (GJ672_01695).

Citrate cycle (TCA cycle, Krebs cycle) (module M00009, complete in this genome):
1. Acetyl-CoA + Oxaloacetate <=> Citrate. Citrate + CoA <=> Acetyl-CoA + H2O + Oxaloacetate (R00351, EC 2.3.3.1, 2.3.3.5). Catalysed by citrate synthase: GJ672_01430; 2-methylcitrate synthase: prpC (GJ672_00455).
2. Citrate => Isocitrate. Citrate <=> cis-Aconitate + H2O (R01325, EC 4.2.1.3). Catalysed by aconitate hydratase A / 2-methylisocitrate dehydratase: acnA (GJ672_06710). Then: Isocitrate <=> cis-Aconitate + H2O (R01900, EC 4.2.1.3). Catalysed by aconitate hydratase A / 2-methylisocitrate dehydratase: acnA. Alternatively: Citrate <=> Isocitrate (R01324, EC 4.2.1.3). Catalysed by aconitate hydratase A / 2-methylisocitrate dehydratase: acnA.
3. Isocitrate => 2-Oxoglutarate. Isocitrate + NADP+ <=> Oxalosuccinate + NADPH + H+ (R01899, EC 1.1.1.42). Catalysed by isocitrate dehydrogenase: GJ672_04195. Then: Oxalosuccinate <=> 2-Oxoglutarate + CO2 (R00268, EC 1.1.1.42). Catalysed by isocitrate dehydrogenase: GJ672_04195. Alternatively: Isocitrate + NADP+ <=> 2-Oxoglutarate + CO2 + NADPH + H+ (R00267, EC 1.1.1.42). Catalysed by isocitrate dehydrogenase: GJ672_04195.
4. 2-Oxoglutarate + Enzyme N6-(lipoyl)lysine => [Dihydrolipoyllysine-residue succinyltransferase] S-succinyldihydrolipoyllysine. 2-Oxoglutarate + Thiamin diphosphate <=> 3-Carboxy-1-hydroxypropyl-ThPP + CO2 (R00621, EC 1.2.4.2). Catalysed by 2-oxoglutarate dehydrogenase E1 component: GJ672_00440. Then: 3-Carboxy-1-hydroxypropyl-ThPP + Enzyme N6-(lipoyl)lysine <=> [Dihydrolipoyllysine-residue succinyltransferase] S-succinyldihydrolipoyllysine + Thiamin diphosphate (R03316, EC 1.2.4.2). Catalysed by 2-oxoglutarate dehydrogenase E1 component: GJ672_00440. Alternatively: 2-Oxoglutarate + Enzyme N6-(lipoyl)lysine <=> [Dihydrolipoyllysine-residue succinyltransferase] S-succinyldihydrolipoyllysine + CO2 (R01700, EC 1.2.4.2). Catalysed by 2-oxoglutarate dehydrogenase E1 component: GJ672_00440.
5. [Dihydrolipoyllysine-residue succinyltransferase] S-succinyldihydrolipoyllysine => Succinyl-CoA + Enzyme N6-(dihydrolipoyl)lysine. Succinyl-CoA + Enzyme N6-(dihydrolipoyl)lysine <=> CoA + [Dihydrolipoyllysine-residue succinyltransferase] S-succinyldihydrolipoyllysine (R02570, EC 2.3.1.61). Catalysed by 2-oxoglutarate dehydrogenase E2 component (dihydrolipoamide succinyltransferase): odhB (GJ672_00445).
6. Enzyme N6-(dihydrolipoyl)lysine => Enzyme N6-(lipoyl)lysine. Enzyme N6-(dihydrolipoyl)lysine + NAD+ <=> Enzyme N6-(lipoyl)lysine + NADH + H+ (R07618, EC 1.8.1.4). Catalysed by dihydrolipoyl dehydrogenase: lpdA (GJ672_00200), lpdA (GJ672_00450).
7. Succinyl-CoA <=> Succinate. ATP + Succinate + CoA <=> ADP + Orthophosphate + Succinyl-CoA (R00405, EC 6.2.1.5). Catalysed by succinyl-CoA synthetase alpha subunit: sucD (GJ672_01925); succinyl-CoA synthetase beta subunit: sucC (GJ672_01920).
8. Succinate <=> Fumarate. Quinone + Succinate <=> Hydroquinone + Fumarate (R02164, EC 1.3.5.1). Catalysed by succinate dehydrogenase flavoprotein subunit: GJ672_06395; succinate dehydrogenase iron-sulfur subunit: sdhB (GJ672_06390); succinate dehydrogenase cytochrome b subunit: sdhC (GJ672_06405); succinate dehydrogenase membrane anchor subunit: sdhD (GJ672_06400).
9. Fumarate <=> (S)-Malate. (S)-Malate <=> Fumarate + H2O (R01082, EC 4.2.1.2). Catalysed by fumarate hydratase, class II: GJ672_04315.
10. (S)-Malate <=> Oxaloacetate. (S)-Malate + NAD+ <=> Oxaloacetate + NADH + H+ (R00342, EC 1.1.1.37). Catalysed by malate dehydrogenase: GJ672_08215.

Pentose phosphate pathway, non-oxidative phase, fructose-6P => ribose-5P (module M00007, complete in this genome):
1. D-Fructose 6-phosphate + D-Glyceraldehyde 3-phosphate <=> D-Erythrose 4-phosphate + D-Xylulose 5-phosphate (R01067, EC 2.2.1.1). Catalysed by transketolase: tkt (GJ672_01680).
2. D-Erythrose 4-phosphate + D-Fructose 6-phosphate <=> Sedoheptulose 7-phosphate + D-Glyceraldehyde 3-phosphate. Sedoheptulose 7-phosphate + D-Glyceraldehyde 3-phosphate <=> D-Erythrose 4-phosphate + D-Fructose 6-phosphate (R08575, EC 2.2.1.2). Catalysed by transaldolase: fsa (GJ672_06135).
3. Sedoheptulose 7-phosphate + D-Glyceraldehyde 3-phosphate <=> D-Ribose 5-phosphate + D-Xylulose 5-phosphate (R01641, EC 2.2.1.1). Catalysed by transketolase: tkt.
4. D-Xylulose 5-phosphate <=> D-Ribulose 5-phosphate. D-Ribulose 5-phosphate <=> D-Xylulose 5-phosphate (R01529, EC 5.1.3.1). Catalysed by ribulose-phosphate 3-epimerase: GJ672_01745.
5. D-Ribulose 5-phosphate <=> D-Ribose 5-phosphate. D-Ribose 5-phosphate <=> D-Ribulose 5-phosphate (R01056, EC 5.3.1.6). Catalysed by ribose 5-phosphate isomerase A: rpiA (GJ672_08900).

Methylcitrate cycle (module M00982, complete in this genome):
1. Oxaloacetate + Propanoyl-CoA <=> 2-Methylcitrate. 2-Methylcitrate + CoA <=> Propanoyl-CoA + Oxaloacetate + H2O (R00931, EC 2.3.3.5). Catalysed by 2-methylcitrate synthase: prpC.
2. 2-Methylcitrate => 2-Methyl-trans-aconitate. Reaction R11263. No gene is listed for this step.
3. 2-Methyl-trans-aconitate => (Z)-But-2-ene-1,2,3-tricarboxylate. Reaction R11264. No gene is listed for this step.
- Alternative to steps 2-3: 2-Methylcitrate => (Z)-But-2-ene-1,2,3-tricarboxylate. 2-Methylcitrate <=> (Z)-But-2-ene-1,2,3-tricarboxylate + H2O (R04424, EC 4.2.1.79). Catalysed by 2-methylcitrate dehydratase: GJ672_00460.
4. (Z)-But-2-ene-1,2,3-tricarboxylate <=> (2S,3R)-3-Hydroxybutane-1,2,3-tricarboxylate. (2S,3R)-3-Hydroxybutane-1,2,3-tricarboxylate <=> (Z)-But-2-ene-1,2,3-tricarboxylate + H2O (R04425, EC 4.2.1.99). Catalysed by aconitate hydratase A / 2-methylisocitrate dehydratase: acnA.
5. (2S,3R)-3-Hydroxybutane-1,2,3-tricarboxylate <=> Succinate. (2S,3R)-3-Hydroxybutane-1,2,3-tricarboxylate <=> Pyruvate + Succinate (R00409, EC 4.1.3.30). Catalysed by isocitrate/methylisocitrate lyase: aceA (GJ672_00525).
6. Succinate <=> Fumarate. Reaction R02164 (GJ672_06395, sdhB, sdhC, sdhD), as in step 8 of module M00009.
7. Fumarate <=> (S)-Malate. Reaction R01082 (GJ672_04315), as in step 9 of module M00009.
8. (S)-Malate <=> Oxaloacetate. Reaction R00342 (GJ672_08215), as in step 10 of module M00009.

Glyoxylate cycle (module M00012, complete in this genome):
1. Acetyl-CoA + Oxaloacetate <=> Citrate. Reaction R00351 (GJ672_01430, prpC), as in step 1 of module M00009.
2. Citrate => cis-Aconitate. Reaction R01325 (acnA), as in step 2 of module M00009.
3. cis-Aconitate => Isocitrate. Reaction R01900 (acnA), as in step 2 of module M00009.
4. Isocitrate => Glyoxylate. Isocitrate <=> Succinate + Glyoxylate (R00479, EC 4.1.3.1). Catalysed by isocitrate/methylisocitrate lyase: aceA.
5. Acetyl-CoA + Glyoxylate <=> (S)-Malate. (S)-Malate + CoA <=> Acetyl-CoA + H2O + Glyoxylate (R00472, EC 2.3.3.9). Catalysed by malate synthase: GJ672_06715.
6. (S)-Malate <=> Oxaloacetate. Reaction R00342 (GJ672_08215), as in step 10 of module M00009.

Entner-Doudoroff pathway, glucose-6P => glyceraldehyde-3P + pyruvate (module M00008, complete in this genome):
1. beta-D-Glucose 6-phosphate => D-Glucono-1,5-lactone 6-phosphate. beta-D-Glucose 6-phosphate + NADP+ <=> D-Glucono-1,5-lactone 6-phosphate + NADPH + H+ (R02736, EC 1.1.1.363, 1.1.1.49). Catalysed by glucose-6-phosphate 1-dehydrogenase: zwf (GJ672_03905).
2. D-Glucono-1,5-lactone 6-phosphate => 6-Phospho-D-gluconate. D-Glucono-1,5-lactone 6-phosphate + H2O <=> 6-Phospho-D-gluconate (R02035, EC 3.1.1.31). Catalysed by 6-phosphogluconolactonase: pgl (GJ672_03900).
3. 6-Phospho-D-gluconate => 2-Dehydro-3-deoxy-6-phospho-D-gluconate. 6-Phospho-D-gluconate <=> 2-Dehydro-3-deoxy-6-phospho-D-gluconate + H2O (R02036, EC 4.2.1.12). Catalysed by phosphogluconate dehydratase: GJ672_03910.
4. 2-Dehydro-3-deoxy-6-phospho-D-gluconate <=> D-Glyceraldehyde 3-phosphate + Pyruvate (R05605, EC 4.1.2.14). Catalysed by 2-dehydro-3-deoxyphosphogluconate aldolase / (4S)-4-hydroxy-2-oxoglutarate aldolase: eda (GJ672_03915).

Serine biosynthesis, glycerate-3P => serine (module M00020, complete in this genome):
1. 3-Phospho-D-glycerate => 3-Phosphonooxypyruvate. 3-Phospho-D-glycerate + NAD+ <=> 3-Phosphonooxypyruvate + NADH + H+ (R01513, EC 1.1.1.95). Catalysed by D-3-phosphoglycerate dehydrogenase / 2-oxoglutarate reductase: GJ672_03370.
2. 3-Phosphonooxypyruvate => O-Phospho-L-serine. O-Phospho-L-serine + 2-Oxoglutarate <=> 3-Phosphonooxypyruvate + L-Glutamate (R04173, EC 2.6.1.52). Catalysed by phosphoserine aminotransferase: serC (GJ672_03365).
3. O-Phospho-L-serine => L-Serine. O-Phospho-L-serine + H2O <=> L-Serine + Orthophosphate (R00582, EC 3.1.3.3). Catalysed by phosphoserine phosphatase: serB (GJ672_07185); phosphoserine / homoserine phosphotransferase: thrH (GJ672_06440).

Reductive pentose phosphate cycle (Calvin cycle) (module M00165, partly present):
1. CO2 + D-Ribulose 1,5-bisphosphate => 3-Phospho-D-glycerate. Reaction R00024. No gene is listed for this step.
2. 3-Phospho-D-glycerate <=> 3-Phospho-D-glyceroyl phosphate. Reaction R01512 (pgk), as in step 7 of module M00001.
3. 3-Phospho-D-glyceroyl phosphate <=> D-Glyceraldehyde 3-phosphate. Reaction R01061 (gap), as in step 6 of module M00001.
4. D-Glyceraldehyde 3-phosphate <=> Glycerone phosphate. Reaction R01015 (GJ672_03070), as in step 5 of module M00001.
5. D-Glyceraldehyde 3-phosphate + Glycerone phosphate <=> D-Fructose 1,6-bisphosphate. Reaction R01068 (GJ672_04385), as in step 4 of module M00001.
6. D-Fructose 1,6-bisphosphate => D-Fructose 6-phosphate. Reaction R00762. No gene is listed for this step.
7. D-Fructose 6-phosphate + D-Glyceraldehyde 3-phosphate <=> D-Erythrose 4-phosphate + D-Xylulose 5-phosphate. Reaction R01067 (tkt), as in step 1 of module M00007.
8. D-Erythrose 4-phosphate + Glycerone phosphate => Sedoheptulose 1,7-bisphosphate. Sedoheptulose 1,7-bisphosphate <=> Glycerone phosphate + D-Erythrose 4-phosphate (R01829, EC 4.1.2.13). Catalysed by fructose-bisphosphate aldolase, class I: GJ672_04385.
9. From the product of step 7: D-Erythrose 4-phosphate + D-Fructose 6-phosphate <=> Sedoheptulose 7-phosphate + D-Glyceraldehyde 3-phosphate. Reaction R08575 (fsa), as in step 2 of module M00007.
10. From the product of step 8: Sedoheptulose 1,7-bisphosphate => Sedoheptulose 7-phosphate. Reaction R01845. No gene is listed for this step.
11. Sedoheptulose 7-phosphate + D-Glyceraldehyde 3-phosphate <=> D-Ribose 5-phosphate + D-Xylulose 5-phosphate. Reaction R01641 (tkt), as in step 3 of module M00007.
12. D-Ribose 5-phosphate <=> D-Ribulose 5-phosphate. Reaction R01056 (rpiA), as in step 5 of module M00007.
13. From the product of step 11: D-Xylulose 5-phosphate <=> D-Ribulose 5-phosphate. Reaction R01529 (GJ672_01745), as in step 4 of module M00007.
14. D-Ribulose 5-phosphate => D-Ribulose 1,5-bisphosphate. ATP + D-Ribulose 5-phosphate <=> ADP + D-Ribulose 1,5-bisphosphate (R01523, EC 2.7.1.19). Catalysed by phosphoribulokinase: GJ672_06830.

Formaldehyde assimilation, serine pathway (module M00346, partly present):
1. Glycine => L-Serine. 5,10-Methylenetetrahydrofolate + Glycine + H2O <=> Tetrahydrofolate + L-Serine (R00945, EC 2.1.2.1). Catalysed by glycine hydroxymethyltransferase: GJ672_02320.
2. L-Serine => Hydroxypyruvate. Reaction R00588. No gene is listed for this step.
3. Hydroxypyruvate => D-Glycerate. D-Glycerate + NAD+ <=> Hydroxypyruvate + NADH + H+ (R01388, EC 1.1.1.29). Catalysed by glycerate dehydrogenase: GJ672_04405.
4. D-Glycerate => 2-Phospho-D-glycerate. D-Glycerate + ATP <=> 2-Phospho-D-glycerate + ADP (R08572, EC 2.7.1.165). Catalysed by glycerate 2-kinase: GJ672_07260.
5. 2-Phospho-D-glycerate <=> Phosphoenolpyruvate. Reaction R00658 (GJ672_04755), as in step 9 of module M00001.
6. Phosphoenolpyruvate => Oxaloacetate. Orthophosphate + Oxaloacetate <=> H2O + Phosphoenolpyruvate + CO2 (R00345, EC 4.1.1.31). Catalysed by phosphoenolpyruvate carboxylase: GJ672_01055.
7. Oxaloacetate <=> (S)-Malate. Reaction R00342 (GJ672_08215), as in step 10 of module M00009.
8. (S)-Malate => L-Malyl-CoA. Reaction R01256. No gene is listed for this step.
9. L-Malyl-CoA <=> Glyoxylate. Reaction R00473. No gene is listed for this step.
10. Glyoxylate => Glycine. Reaction R00588. No gene is listed for this step.

Further reactions:
- Acetyl-CoA => Malonyl-CoA. ATP + Acetyl-CoA + HCO3- <=> ADP + Orthophosphate + Malonyl-CoA (R00742, EC 6.4.1.2). Catalysed by acetyl-CoA carboxylase, biotin carboxylase subunit: accC (GJ672_00635); acetyl-CoA carboxylase carboxyl transferase subunit alpha: GJ672_04775; acetyl-CoA carboxylase carboxyl transferase subunit beta: GJ672_07290; acetyl-CoA carboxylase biotin carboxyl carrier protein: GJ672_00640.
- Acetoacetyl-CoA <=> Acetyl-CoA. 2 Acetyl-CoA <=> CoA + Acetoacetyl-CoA (R00238, EC 2.3.1.9). Catalysed by acetyl-CoA C-acetyltransferase: GJ672_02100, GJ672_05690.
- Pyruvate => Phosphoenolpyruvate. ATP + Pyruvate + H2O <=> AMP + Phosphoenolpyruvate + Orthophosphate (R00199, EC 2.7.9.2). Catalysed by pyruvate, water dikinase: ppsA (GJ672_06050).
- Acetoacetyl-CoA <=> (R)-3-Hydroxybutanoyl-CoA. (R)-3-Hydroxybutanoyl-CoA + NADP+ <=> Acetoacetyl-CoA + NADPH + H+ (R01977, EC 1.1.1.36). Catalysed by acetoacetyl-CoA reductase: phbB (GJ672_02110), phbB (GJ672_04020).
- Glycine => Ammonia. Glycine + Tetrahydrofolate + NAD+ <=> 5,10-Methylenetetrahydrofolate + Ammonia + CO2 + NADH + H+ (R01221, EC 1.4.1.27). Catalysed by dihydrolipoyl dehydrogenase: lpdA; glycine cleavage system H protein: gcvH (GJ672_09195).
- beta-D-Glucose 6-phosphate => D-Glucono-1,5-lactone 6-phosphate. beta-D-Glucose 6-phosphate + NAD+ <=> D-Glucono-1,5-lactone 6-phosphate + NADH + H+ (R10907, EC 1.1.1.363). Catalysed by glucose-6-phosphate 1-dehydrogenase: zwf.
- Acetyl phosphate <=> Acetyl-CoA. Acetyl-CoA + Orthophosphate <=> CoA + Acetyl phosphate (R00230, EC 2.3.1.8). Catalysed by phosphate acetyltransferase: GJ672_05165.
- Acetate => Acetyl-CoA. ATP + Acetate + CoA <=> AMP + Diphosphate + Acetyl-CoA (R00235, EC 6.2.1.1). Catalysed by acetyl-CoA synthetase: acs (GJ672_03225).
- Formate + Tetrahydrofolate => 10-Formyltetrahydrofolate. Tetrahydrofolate + Formate + ATP <=> ADP + Orthophosphate + 10-Formyltetrahydrofolate (R00943, EC 6.3.4.3). Catalysed by formate--tetrahydrofolate ligase: GJ672_05355.
- 10-Formyltetrahydrofolate => 5,10-Methenyltetrahydrofolate. 5,10-Methenyltetrahydrofolate + H2O <=> 10-Formyltetrahydrofolate + H+ (R01655, EC 3.5.4.9). Catalysed by methylenetetrahydrofolate dehydrogenase (NADP+) / methenyltetrahydrofolate cyclohydrolase: folD (GJ672_02765).
- 5,10-Methenyltetrahydrofolate => 5,10-Methylenetetrahydrofolate. 5,10-Methylenetetrahydrofolate + NADP+ <=> 5,10-Methenyltetrahydrofolate + NADPH (R01220, EC 1.5.1.5). Catalysed by methylenetetrahydrofolate dehydrogenase (NADP+) / methenyltetrahydrofolate cyclohydrolase: folD.
- 5,10-Methylenetetrahydrofolate => 5-Methyltetrahydrofolate. 5-Methyltetrahydrofolate + NAD+ <=> 5,10-Methylenetetrahydrofolate + NADH + H+ (R07168, EC 1.5.1.54). Catalysed by methylenetetrahydrofolate reductase (NADH): GJ672_05340.
- 3-Oxopropanoate => Acetyl-CoA. 3-Oxopropanoate + CoA + NAD+ <=> Acetyl-CoA + CO2 + NADH + H+ (R00705, EC 1.2.1.18, 1.2.1.27). Catalysed by malonate-semialdehyde dehydrogenase (acetylating) / methylmalonate-semialdehyde dehydrogenase: mmsA (GJ672_05840).
- 3-Oxopropanoate => Acetyl-CoA. 3-Oxopropanoate + CoA + NADP+ <=> Acetyl-CoA + CO2 + NADPH + H+ (R00706, EC 1.2.1.18). Catalysed by malonate-semialdehyde dehydrogenase (acetylating) / methylmalonate-semialdehyde dehydrogenase: mmsA.
- (S)-Malate <=> Pyruvate + CO2. (S)-Malate + NADP+ <=> Pyruvate + CO2 + NADPH + H+ (R00216, EC 1.1.1.40). Catalysed by malate dehydrogenase (oxaloacetate-decarboxylating)(NADP+): GJ672_00180.
- Dihydrolipoylprotein => Lipoylprotein. Dihydrolipoylprotein + NAD+ <=> Lipoylprotein + NADH + H+ (R03815, EC 1.8.1.4). Catalysed by dihydrolipoyl dehydrogenase: lpdA.
- L-Serine => O-Acetyl-L-serine. L-Serine + Acetyl-CoA <=> O-Acetyl-L-serine + CoA (R00586, EC 2.3.1.30). Catalysed by serine O-acetyltransferase: cysE (GJ672_02935).
- D-Ribose 5-phosphate <=> 5-Phospho-alpha-D-ribose 1-diphosphate. ATP + D-Ribose 5-phosphate <=> AMP + 5-Phospho-alpha-D-ribose 1-diphosphate (R01049, EC 2.7.6.1). Catalysed by ribose-phosphate pyrophosphokinase: GJ672_07920.
- Pyruvate => Acetyl-CoA. Pyruvate + CoA + NAD+ <=> Acetyl-CoA + CO2 + NADH + H+ (R00209, EC 1.2.1.104). Catalysed by pyruvate dehydrogenase E1 component: aceE (GJ672_00210), aceE (GJ672_00540); dihydrolipoyl dehydrogenase: lpdA; pyruvate dehydrogenase E2 component (dihydrolipoyllysine-residue acetyltransferase): aceF (GJ672_00205).
- 2-Oxoglutarate => Succinyl-CoA. 2-Oxoglutarate + CoA + NAD+ <=> Succinyl-CoA + CO2 + NADH + H+ (R08549, EC 1.2.1.105). Catalysed by 2-oxoglutarate dehydrogenase E1 component: GJ672_00440; dihydrolipoyl dehydrogenase: lpdA; 2-oxoglutarate dehydrogenase E2 component (dihydrolipoamide succinyltransferase): odhB.
- alpha-D-Glucose 6-phosphate <=> beta-D-Fructose 6-phosphate (R02740, EC 5.3.1.9). Catalysed by glucose-6-phosphate isomerase: GJ672_02625.
- L-Serine => Ammonia + Pyruvate. L-Serine <=> Pyruvate + Ammonia (R00220, EC 4.3.1.19). Catalysed by threonine dehydratase: ilvA (GJ672_08895).
- Formate => CO2. Formate + NAD+ <=> H+ + CO2 + NADH (R00519, EC 1.17.1.9). Catalysed by formate dehydrogenase major subunit: GJ672_00300, GJ672_05370; formate dehydrogenase iron-sulfur subunit: GJ672_00305; formate dehydrogenase subunit gamma: GJ672_00315; formate dehydrogenase beta subunit: GJ672_05360.

Modules complete in this genome:
- Serine biosynthesis, glycerate-3P => serine (M00020)
- Citrate cycle, first carbon oxidation, oxaloacetate => 2-oxoglutarate (M00010)
- Citrate cycle, second carbon oxidation, 2-oxoglutarate => oxaloacetate (M00011)
- Glyoxylate cycle (M00012)
- Glycolysis, core module involving three-carbon compounds (M00002)
- PRPP biosynthesis, ribose-5P => PRPP (M00005)
- Glycolysis (Embden-Meyerhof pathway), glucose => pyruvate (M00001)
- Pentose phosphate pathway, non-oxidative phase, fructose-6P => ribose-5P (M00007)
- Entner-Doudoroff pathway, glucose-6P => glyceraldehyde-3P + pyruvate (M00008)
- Citrate cycle (TCA cycle, Krebs cycle) (M00009)
- CAM (Crassulacean acid metabolism), dark (M00168)
- Pyruvate oxidation, pyruvate => acetyl-CoA (M00307)
- Methylcitrate cycle (M00982)
